Pyruvate metabolism in Campylobacter coli 15-537360
Subsystem of 1358410.3 (emmamglass/PATHGENN), a genome-scale metabolic model of Campylobacter coli 15-537360. It holds 7 reactions and 7 genes.
The model file names no subsystems; reactions are grouped by the subsystem or pathway that their identifiers have in BiGG, VMH, KEGG or MetaCyc, so a group may be only a fragment of its pathway.
The model names genes by KEGG entries, such as ccc:G157_06675. These are probably homologs, not this organism's own genes.

- L-Malate + FAD <=> FADH2 + Oxaloacetate in the cytosol. (S)-Malate:(acceptor) oxidoreductase (EC 1.1.5.4), encoded by ccc:G157_06675.
- (R)-S-Lactoylglutathione + H2O <=> GSH + D-Lactate + H+ in the cytosol. Glyoxalase Ii (EC 3.1.2.6), encoded by crs:FQB35_10115 or cjer:H730_04945.
- Acetylphosphate + H2O => Phosphate + Acetate + H+ in the cytosol. Acylphosphatase (EC 3.6.1.7), encoded by eav:EH197_11055.
- Acetate + ATP => Acetyl adenylate + PPi in the cytosol. ATP:acetate adenylyltransferase (EC 6.2.1.1), encoded by ccq:N149_1481.
- CoA + Acetyl adenylate <=> AMP + Acetyl-CoA + H+ in the cytosol. Acetyl Adenylate:Coa Acetyltransferase (EC 6.2.1.1), encoded by ccq:N149_1481.
- NADP + L-Malate <=> NADPH + CO2 + Pyruvate in the cytosol. Malate Dehydrogenase (Oxaloacetate Decarboxylating) (Nadp+) (EC 1.1.1.40), encoded by ccc:G157_02385.
- NTP + Pyruvate <=> NDP + Phosphoenolpyruvate + H+ in the cytosol. NTP:pyruvate O2-phosphotransferase (EC 2.7.1.40), encoded by ccq:N149_0389.

Genes: ccq:N149_1481, ccc:G157_06675, crs:FQB35_10115, cjer:H730_04945, eav:EH197_11055, ccq:N149_0389, ccc:G157_02385